A KEGG organism pathway
Organism: Cutibacterium acnes SK137 (Prokaryotes > Bacteria > Actinomycetota > Cutibacterium) (part 2 of 2)
The steps and any description are KEGG's general ones. This genome's genes are matched to them by orthology.

## Further reactions
* Pyruvate <=> Acetyl-CoA. 2 Reduced ferredoxin + Acetyl-CoA + CO2 + 2 H+ <=> 2 Oxidized ferredoxin + Pyruvate + CoA (R01196, EC 1.2.7.1, 1.2.7.11). Catalysed by 2-oxoglutarate/2-oxoacid ferredoxin oxidoreductase subunit alpha: HMPREF0675_4961; 2-oxoglutarate/2-oxoacid ferredoxin oxidoreductase subunit beta: HMPREF0675_4962; pyruvate-ferredoxin/flavodoxin oxidoreductase: nifJ (HMPREF0675_3202).
* Dopamine <=> 3,4-Dihydroxyphenylacetaldehyde. Dopamine + H2O + Oxygen <=> 3,4-Dihydroxyphenylacetaldehyde + Ammonia + Hydrogen peroxide (R04300, EC 1.4.3.4). Catalysed by monoamine oxidase: HMPREF0675_3297.
* L-Tyrosine <=> 3-(4-Hydroxyphenyl)pyruvate. L-Tyrosine + 2-Oxoglutarate <=> 3-(4-Hydroxyphenyl)pyruvate + L-Glutamate (R00734, EC 2.6.1.9). Catalysed by histidinol-phosphate aminotransferase: hisC.
* Isopentenyl diphosphate + Geranyl diphosphate <=> 2-cis,6-trans-Farnesyl diphosphate. Geranyl diphosphate + Isopentenyl diphosphate <=> 2-cis,6-trans-Farnesyl diphosphate + Diphosphate (R08528, EC 2.5.1.68). Catalysed by short-chain Z-isoprenyl diphosphate synthase: HMPREF0675_3624.
* Dimethylallyl diphosphate <=> tRNA containing 6-isopentenyladenosine. Dimethylallyl diphosphate + tRNA adenine <=> Diphosphate + tRNA containing 6-isopentenyladenosine (R01122, EC 2.5.1.75). Catalysed by tRNA dimethylallyltransferase: miaA (HMPREF0675_4078).
* Dimethylallyl diphosphate <=> 1-Hydroxy-2-methyl-2-butenyl 4-diphosphate. Dimethylallyl diphosphate + 2 Oxidized ferredoxin + H2O <=> 1-Hydroxy-2-methyl-2-butenyl 4-diphosphate + 2 Reduced ferredoxin + 2 H+ (R08210, EC 1.17.7.4). Catalysed by 4-hydroxy-3-methylbut-2-en-1-yl diphosphate reductase: ispH.
* 2-Oxoglutarate <=> Succinyl-CoA. 2 Reduced ferredoxin + Succinyl-CoA + CO2 + 2 H+ <=> 2 Oxidized ferredoxin + 2-Oxoglutarate + CoA (R01197, EC 1.2.7.11, 1.2.7.3). Catalysed by 2-oxoglutarate/2-oxoacid ferredoxin oxidoreductase subunit alpha: HMPREF0675_4961; 2-oxoglutarate/2-oxoacid ferredoxin oxidoreductase subunit beta: HMPREF0675_4962.
* 2-Oxoglutarate <=> Succinyl-CoA. 2-Oxoglutarate + CoA + NAD+ <=> Succinyl-CoA + CO2 + NADH + H+ (R08549, EC 1.2.1.105). Catalysed by dihydrolipoyl dehydrogenase: lpdA; multifunctional 2-oxoglutarate metabolism enzyme: sucA (HMPREF0675_4325).
* L-Glutamate <=> 2-Oxoglutarate. 2 L-Glutamate + NADP+ <=> L-Glutamine + 2-Oxoglutarate + NADPH + H+ (R00114, EC 1.4.1.13). Catalysed by glutamate synthase (NADPH) large chain: HMPREF0675_4196; glutamate synthase (NADPH) small chain: HMPREF0675_4197.
* L-Glutamate <=> L-Glutamyl 5-phosphate. ATP + L-Glutamate <=> ADP + L-Glutamyl 5-phosphate (R00239, EC 2.7.2.11). Catalysed by glutamate 5-kinase: proB (HMPREF0675_3898).
* L-Glutamate <=> N-Acetyl-L-glutamate. Acetyl-CoA + L-Glutamate <=> CoA + N-Acetyl-L-glutamate (R00259, EC 2.3.1.1). Catalysed by glutamate N-acetyltransferase / amino-acid N-acetyltransferase: HMPREF0675_4394.
* N-Acetyl-L-glutamate <=> N-Acetyl-L-glutamate 5-phosphate. ATP + N-Acetyl-L-glutamate <=> ADP + N-Acetyl-L-glutamate 5-phosphate (R02649, EC 2.7.2.8). Catalysed by acetylglutamate kinase: argB (HMPREF0675_4393).
* Uroporphyrinogen I <=> Coproporphyrinogen I. Uroporphyrinogen I <=> Coproporphyrinogen I + 4 CO2 (R04972, EC 4.1.1.37). Catalysed by uroporphyrinogen decarboxylase: hemE.
* Coproporphyrinogen III <=> Coproporphyrin III. Coproporphyrinogen III + 3 Oxygen <=> Coproporphyrin III + 3 Hydrogen peroxide (R04178, EC 1.3.3.15). Catalysed by protoporphyrinogen/coproporphyrinogen III oxidase: hemG.
* Protoporphyrin <=> Magnesium protoporphyrin. ATP + Protoporphyrin + Magnesium cation + H2O <=> ADP + Orthophosphate + Magnesium protoporphyrin + 2 H+ (R03877, EC 6.6.1.1). Catalysed by magnesium chelatase subunit D: HMPREF0675_3104, HMPREF0675_3859; magnesium chelatase subunit I: HMPREF0675_3103, HMPREF0675_3858.
* Heme <=> Heme O. Heme + H2O + trans,trans-Farnesyl diphosphate <=> Heme O + Diphosphate (R07411, EC 2.5.1.141). Catalysed by heme o synthase: cyoE (HMPREF0675_4628).
* Heme O <=> Heme A. Heme O + H2O + 2 Acceptor <=> Heme A + 2 Reduced acceptor (R07412, EC 1.17.99.9). Catalysed by heme a synthase: HMPREF0675_3716, HMPREF0675_4626.
* 3-Phospho-D-glycerate <=> 3-Phospho-D-glyceroyl phosphate. ATP + 3-Phospho-D-glycerate <=> ADP + 3-Phospho-D-glyceroyl phosphate (R01512, EC 2.7.2.3). Catalysed by phosphoglycerate kinase: pgk (HMPREF0675_3882).
* 3-Phospho-D-glycerate <=> 3-Phosphonooxypyruvate. 3-Phospho-D-glycerate + NAD+ <=> 3-Phosphonooxypyruvate + NADH + H+ (R01513, EC 1.1.1.95). Catalysed by D-3-phosphoglycerate dehydrogenase / 2-oxoglutarate reductase: HMPREF0675_4337.
* L-Serine <=> Pyruvate. L-Serine <=> Pyruvate + Ammonia (R00220, EC 4.3.1.17). Catalysed by L-serine dehydratase: HMPREF0675_3431.
* L-Serine <=> O-Phospho-L-serine. O-Phospho-L-serine + H2O <=> L-Serine + Orthophosphate (R00582, EC 3.1.3.3). Catalysed by phosphoserine phosphatase: serB (HMPREF0675_5116).
* O-Phospho-L-serine <=> 3-Phosphonooxypyruvate. O-Phospho-L-serine + 2-Oxoglutarate <=> 3-Phosphonooxypyruvate + L-Glutamate (R04173, EC 2.6.1.52). Catalysed by phosphoserine aminotransferase: HMPREF0675_3526.
* 2-Oxo-5-methylthiopentanoic acid <=> Homomethionine. 2-Oxo-5-methylthiopentanoic acid + L-Amino acid <=> Homomethionine + 2-Oxo acid (R08622, EC 2.6.1.-). Catalysed by branched-chain amino acid aminotransferase: ilvE.
* D-Glycerate <=> 2-Phospho-D-glycerate. D-Glycerate + ATP <=> 2-Phospho-D-glycerate + ADP (R08572, EC 2.7.1.165). Catalysed by glycerate 2-kinase: HMPREF0675_5376.
* 2-Phospho-D-glycerate <=> Phosphoenolpyruvate. 2-Phospho-D-glycerate <=> Phosphoenolpyruvate + H2O (R00658, EC 4.2.1.11). Catalysed by enolase 1/2/3: eno (HMPREF0675_3597).
* 2-Phospho-D-glycerate <=> 3-Phospho-D-glycerate (R01518, EC 5.4.2.11). Catalysed by 2,3-bisphosphoglycerate-dependent phosphoglycerate mutase: HMPREF0675_3405, HMPREF0675_3875.
* Ammonia <=> Carbamoyl phosphate. ATP + Ammonia + HCO3- <=> ADP + Carbamoyl phosphate + H2O (R00150, EC 2.7.2.2). Catalysed by carbamate kinase: arcC (HMPREF0675_3646).
* Ammonia <=> L-Glutamine. L-Glutamine + H2O <=> L-Glutamate + Ammonia (R00256, EC 3.5.1.2, 6.3.5.5). Catalysed by carbamoyl-phosphate synthase large subunit: carB; carbamoyl-phosphate synthase small subunit: carA; phosphoribosylformylglycinamidine synthase subunit PurQ / glutaminase: purQ (HMPREF0675_5052).
* L-Proline <=> (S)-1-Pyrroline-5-carboxylate. L-Proline + NAD+ <=> (S)-1-Pyrroline-5-carboxylate + NADH + H+ (R01248, EC 1.5.1.2). Catalysed by pyrroline-5-carboxylate reductase: proC (HMPREF0675_3361).
* L-Proline <=> (S)-1-Pyrroline-5-carboxylate. L-Proline + NADP+ <=> (S)-1-Pyrroline-5-carboxylate + NADPH + H+ (R01251, EC 1.5.1.2). Catalysed by pyrroline-5-carboxylate reductase: proC.
* L-Proline <=> (S)-1-Pyrroline-5-carboxylate. L-Proline + Quinone <=> (S)-1-Pyrroline-5-carboxylate + Hydroquinone (R01253, EC 1.5.5.2). Catalysed by proline dehydrogenase: HMPREF0675_3358; RHH-type transcriptional regulator, proline utilization regulon repressor / proline dehydrogenase / delta 1-pyrroline-5-carboxylate dehydrogenase: HMPREF0675_3686.
* ATP + Glycerol <=> ADP + sn-Glycerol 3-phosphate (R00847, EC 2.7.1.30). Catalysed by glycerol kinase: glpK (HMPREF0675_5382).
* Links sn-Glycerol 3-phosphate and Glycerol. sn-Glycerol 3-phosphate + H2O <=> Glycerol + Orthophosphate (R00841, EC 3.1.3.21). Catalysed by glycerol-1-phosphatase: HMPREF0675_4450.
* Links Triacylglycerol and 1,2-Diacyl-sn-glycerol. Triacylglycerol + H2O <=> 1,2-Diacyl-sn-glycerol + Fatty acid (R02250, EC 3.1.1.3). Catalysed by triacylglycerol lipase: HMPREF0675_5159.
* Phosphatidate <=> CDP-diacylglycerol. CTP + Phosphatidate <=> Diphosphate + CDP-diacylglycerol (R01799, EC 2.7.7.41). Catalysed by phosphatidate cytidylyltransferase: cdsA (HMPREF0675_4584).
* Phosphatidate <=> 1-Acyl-sn-glycerol 3-phosphate. Phosphatidate + CoA <=> 1-Acyl-sn-glycerol 3-phosphate + Acyl-CoA (R02241, EC 2.3.1.51). Catalysed by 1-acyl-sn-glycerol-3-phosphate acyltransferase: HMPREF0675_3793, HMPREF0675_4406, HMPREF0675_5313.
* ADP <=> ATP. ATP + NDP <=> ADP + Nucleoside triphosphate (R00331, EC 2.7.4.6). Catalysed by nucleoside-diphosphate kinase: HMPREF0675_3888.
* L-Glutamate 5-semialdehyde <=> L-Glutamyl 5-phosphate. L-Glutamate 5-semialdehyde + Orthophosphate + NADP+ <=> L-Glutamyl 5-phosphate + NADPH + H+ (R03313, EC 1.2.1.41). Catalysed by glutamate-5-semialdehyde dehydrogenase: proA (HMPREF0675_3899).
* N-Acetyl-L-glutamate 5-semialdehyde <=> N-Acetyl-L-glutamate 5-phosphate. N-Acetyl-L-glutamate 5-semialdehyde + Orthophosphate + NADP+ <=> N-Acetyl-L-glutamate 5-phosphate + NADPH + H+ (R03443, EC 1.2.1.38). Catalysed by N-acetyl-gamma-glutamyl-phosphate reductase: argC (HMPREF0675_4395).
* sn-Glycerol 3-phosphate <=> Glycerone phosphate. sn-Glycerol 3-phosphate + NAD+ <=> Glycerone phosphate + NADH + H+ (R00842, EC 1.1.1.94). Catalysed by glycerol-3-phosphate dehydrogenase (NAD(P)+): HMPREF0675_5393.
* sn-Glycerol 3-phosphate <=> Glycerone phosphate. sn-Glycerol 3-phosphate + NADP+ <=> Glycerone phosphate + NADPH + H+ (R00844, EC 1.1.1.94). Catalysed by glycerol-3-phosphate dehydrogenase (NAD(P)+): HMPREF0675_5393.
* sn-Glycerol 3-phosphate <=> Glycerone phosphate. sn-Glycerol 3-phosphate + FAD <=> Glycerone phosphate + FADH2 (R00848, EC 1.1.5.3). Catalysed by glycerol-3-phosphate dehydrogenase: glpA (HMPREF0675_5325); glycerol-3-phosphate dehydrogenase subunit B: glpB (HMPREF0675_5324); glycerol-3-phosphate dehydrogenase subunit C: glpC (HMPREF0675_5323).
* D-Ribulose 5-phosphate <=> D-Xylulose 5-phosphate (R01529, EC 5.1.3.1). Catalysed by ribulose-phosphate 3-epimerase: rpe (HMPREF0675_4261).
* 2-Polyprenyl-6-methoxy-1,4-benzoquinone <=> 2-Polyprenyl-3-methyl-6-methoxy-1,4-benzoquinone. 2-Polyprenyl-6-methoxy-1,4-benzoquinone + S-Adenosyl-L-methionine <=> 2-Polyprenyl-3-methyl-6-methoxy-1,4-benzoquinone + S-Adenosyl-L-homocysteine (R08774). Catalysed by demethylmenaquinone methyltransferase / 2-methoxy-6-polyprenyl-1,4-benzoquinol methylase: ubiE.
* D-Fructose 6-phosphate <=> D-Fructose 1,6-bisphosphate. ATP + D-Fructose 6-phosphate <=> ADP + D-Fructose 1,6-bisphosphate (R00756, EC 2.7.1.11). Catalysed by 6-phosphofructokinase 1: HMPREF0675_5342; 6-phosphofructokinase 2: pfkB (HMPREF0675_3156); ATP-dependent phosphofructokinase / diphosphate-dependent phosphofructokinase: HMPREF0675_3093.
* D-Fructose 1,6-bisphosphate <=> Glycerone phosphate + D-Glyceraldehyde 3-phosphate (R01068, EC 4.1.2.13). Catalysed by fructose-bisphosphate aldolase, class I: HMPREF0675_5089; fructose-bisphosphate aldolase, class II: fbaA (HMPREF0675_5077).
* D-Glyceraldehyde 3-phosphate <=> Glycerone phosphate (R01015, EC 5.3.1.1). Catalysed by triosephosphate isomerase (TIM): tpiA (HMPREF0675_3883).
* D-Glyceraldehyde 3-phosphate <=> 3-Phospho-D-glyceroyl phosphate. D-Glyceraldehyde 3-phosphate + Orthophosphate + NAD+ <=> 3-Phospho-D-glyceroyl phosphate + NADH + H+ (R01061, EC 1.2.1.12). Catalysed by glyceraldehyde 3-phosphate dehydrogenase (phosphorylating): gap (HMPREF0675_3881).
* D-Glyceraldehyde 3-phosphate + D-Fructose 6-phosphate <=> D-Erythrose 4-phosphate + D-Xylulose 5-phosphate. D-Fructose 6-phosphate + D-Glyceraldehyde 3-phosphate <=> D-Erythrose 4-phosphate + D-Xylulose 5-phosphate (R01067, EC 2.2.1.1). Catalysed by transketolase: tkt (HMPREF0675_5396).
* D-Glyceraldehyde 3-phosphate + Sedoheptulose 7-phosphate <=> D-Xylulose 5-phosphate + D-Ribose 5-phosphate. Sedoheptulose 7-phosphate + D-Glyceraldehyde 3-phosphate <=> D-Ribose 5-phosphate + D-Xylulose 5-phosphate (R01641, EC 2.2.1.1). Catalysed by transketolase: tkt.
* D-Ribose 5-phosphate <=> 5-Phospho-alpha-D-ribose 1-diphosphate. ATP + D-Ribose 5-phosphate <=> AMP + 5-Phospho-alpha-D-ribose 1-diphosphate (R01049, EC 2.7.6.1). Catalysed by ribose-phosphate pyrophosphokinase: prs (HMPREF0675_3582).
* D-Ribose 5-phosphate <=> D-Ribulose 5-phosphate (R01056, EC 5.3.1.6). Catalysed by ribose 5-phosphate isomerase B: HMPREF0675_4661, HMPREF0675_5403.
* D-Glyceraldehyde 3-phosphate + Sedoheptulose 7-phosphate <=> D-Erythrose 4-phosphate + D-Fructose 6-phosphate. Sedoheptulose 7-phosphate + D-Glyceraldehyde 3-phosphate <=> D-Erythrose 4-phosphate + D-Fructose 6-phosphate (R08575, EC 2.2.1.2). Catalysed by transaldolase: HMPREF0675_3492.
* D-Fructose 6-phosphate <=> D-Fructose 1,6-bisphosphate. Diphosphate + D-Fructose 6-phosphate <=> Orthophosphate + D-Fructose 1,6-bisphosphate (R00764, EC 2.7.1.90). Catalysed by diphosphate-dependent phosphofructokinase: HMPREF0675_4153; ATP-dependent phosphofructokinase / diphosphate-dependent phosphofructokinase: HMPREF0675_3093.
* L-2-Aminoadipate <=> 2-Oxoadipate. L-2-Aminoadipate + 2-Oxoglutarate <=> 2-Oxoadipate + L-Glutamate (R01939, EC 2.6.1.39). Catalysed by 2-aminoadipate transaminase: HMPREF0675_5416.
* 2-Oxoadipate <=> Glutaryl-CoA. 2-Oxoadipate + CoA + NAD+ <=> Glutaryl-CoA + CO2 + NADH + H+ (R01933, EC 1.2.1.-). Catalysed by dihydrolipoyl dehydrogenase: lpdA.
* Deacetylcephalosporin C <=> Cephalosporin C. Cephalosporin C + H2O <=> Deacetylcephalosporin C + Acetate (R03062, EC 3.1.1.41). Catalysed by cephalosporin-C deacetylase: HMPREF0675_3301.
* Indole <=> L-Tryptophan. L-Serine + Indole <=> L-Tryptophan + H2O (R00674, EC 4.2.1.20). Catalysed by tryptophan synthase alpha chain: HMPREF0675_4194; tryptophan synthase beta chain: trpB.
* L-Arginine <=> L-Citrulline. L-Arginine + H2O <=> L-Citrulline + Ammonia (R00552, EC 3.5.3.6). Catalysed by arginine deiminase: arcA (HMPREF0675_3644).
* Propanoyl-CoA <=> (S)-Methylmalonyl-CoA. ATP + Propanoyl-CoA + HCO3- <=> ADP + Orthophosphate + (S)-Methylmalonyl-CoA (R01859, EC 6.4.1.3). Catalysed by acetyl-CoA/propionyl-CoA/long-chain acyl-CoA carboxylase, biotin carboxylase, biotin carboxyl carrier protein: HMPREF0675_4772; propionyl-CoA/long-chain acyl-CoA carboxylase carboxyl transferase subunit: HMPREF0675_4759.
* Prephenate <=> 3-(4-Hydroxyphenyl)pyruvate. Prephenate + NAD+ <=> 3-(4-Hydroxyphenyl)pyruvate + CO2 + NADH + H+ (R01728, EC 1.3.1.12). Catalysed by prephenate dehydrogenase: HMPREF0675_4272.
* Isocitrate <=> Oxalosuccinate. Isocitrate + NADP+ <=> Oxalosuccinate + NADPH + H+ (R01899, EC 1.1.1.42). Catalysed by isocitrate dehydrogenase: HMPREF0675_4792.
* Oxalosuccinate <=> 2-Oxoglutarate. Oxalosuccinate <=> 2-Oxoglutarate + CO2 (R00268, EC 1.1.1.42). Catalysed by isocitrate dehydrogenase: HMPREF0675_4792.
* (S)-Malate <=> Fumarate. (S)-Malate <=> Fumarate + H2O (R01082, EC 4.2.1.2). Catalysed by fumarate hydratase, class II: fumC (HMPREF0675_5368).
* D-Glucose 1-phosphate <=> alpha-D-Glucose 6-phosphate (R00959, EC 5.4.2.2). Catalysed by phosphoglucomutase: pgm (HMPREF0675_4167).
* alpha-D-Glucose 6-phosphate <=> beta-D-Glucose 6-phosphate (R02739, EC 5.1.3.15, 5.3.1.9). Catalysed by glucose-6-phosphate 1-epimerase: HMPREF0675_5117; glucose-6-phosphate isomerase: pgi (HMPREF0675_5192).
* beta-D-Glucose 6-phosphate <=> D-Glucono-1,5-lactone 6-phosphate. beta-D-Glucose 6-phosphate + NADP+ <=> D-Glucono-1,5-lactone 6-phosphate + NADPH + H+ (R02736, EC 1.1.1.363, 1.1.1.49). Catalysed by glucose-6-phosphate 1-dehydrogenase: zwf (HMPREF0675_4630).
* D-Glucono-1,5-lactone 6-phosphate <=> 6-Phospho-D-gluconate. D-Glucono-1,5-lactone 6-phosphate + H2O <=> 6-Phospho-D-gluconate (R02035, EC 3.1.1.31). Catalysed by 6-phosphogluconolactonase: pgl (HMPREF0675_4632); 6-phosphogluconolactonase: HMPREF0675_4591.
* 6-Phospho-D-gluconate <=> D-Ribulose 5-phosphate. 6-Phospho-D-gluconate + NADP+ <=> D-Ribulose 5-phosphate + CO2 + NADPH + H+ (R01528, EC 1.1.1.44). Catalysed by 6-phosphogluconate dehydrogenase: gnd (HMPREF0675_4667).
* 6-Phospho-D-gluconate <=> D-Ribulose 5-phosphate. 6-Phospho-D-gluconate + NAD+ <=> D-Ribulose 5-phosphate + CO2 + NADH + H+ (R10221, EC 1.1.1.343). Catalysed by 6-phosphogluconate dehydrogenase: gnd.
* beta-D-Glucose 6-phosphate <=> D-Glucono-1,5-lactone 6-phosphate. beta-D-Glucose 6-phosphate + NAD+ <=> D-Glucono-1,5-lactone 6-phosphate + NADH + H+ (R10907, EC 1.1.1.363). Catalysed by glucose-6-phosphate 1-dehydrogenase: zwf.
* alpha-D-Glucose 6-phosphate <=> beta-D-Fructose 6-phosphate (R02740, EC 5.3.1.9). Catalysed by glucose-6-phosphate isomerase: pgi.
* alpha-D-Glucose 6-phosphate <=> D-Fructose 6-phosphate (R13199, EC 5.3.1.9). Catalysed by glucose-6-phosphate isomerase: pgi.
* D-Glucose 1-phosphate <=> D-Glucose 6-phosphate (R08639, EC 5.4.2.2). Catalysed by phosphoglucomutase: pgm.
* D-Glucose 6-phosphate <=> D-Glucose. ATP + D-Glucose <=> ADP + D-Glucose 6-phosphate (R00299, EC 2.7.1.2). Catalysed by glucokinase: HMPREF0675_3791.
* D-Glucose 6-phosphate <=> D-Fructose 6-phosphate (R00771, EC 5.3.1.9). Catalysed by glucose-6-phosphate isomerase: pgi.
* myo-Inositol <=> 2,4,6/3,5-Pentahydroxycyclohexanone. myo-Inositol + NAD+ <=> 2,4,6/3,5-Pentahydroxycyclohexanone + NADH + H+ (R01183, EC 1.1.1.18). Catalysed by myo-inositol 2-dehydrogenase / D-chiro-inositol 1-dehydrogenase: idhA (HMPREF0675_3511).
* Starch <=> D-Glucose 1-phosphate. Starch + Orthophosphate <=> Amylose + D-Glucose 1-phosphate (R02111, EC 2.4.1.1). Catalysed by glycogen phosphorylase: glgP (HMPREF0675_3081); 4-alpha-glucanotransferase: malQ (HMPREF0675_4733).
* Starch <=> Maltose + Dextrin. Starch <=> Dextrin + Maltose (R02112, EC 3.2.1.1, 3.2.1.133). Catalysed by cyclomaltodextrinase / maltogenic alpha-amylase / neopullulanase: HMPREF0675_3653; maltose alpha-D-glucosyltransferase / alpha-amylase: treS (HMPREF0675_4175).
* Maltodextrin <=> Maltose. Maltodextrin + H2O <=> Maltose (R11262, EC 3.2.1.1, 3.2.1.133). Catalysed by cyclomaltodextrinase / maltogenic alpha-amylase / neopullulanase: HMPREF0675_3653; maltose alpha-D-glucosyltransferase / alpha-amylase: treS.
* alpha,alpha-Trehalose <=> D-Glucose. alpha,alpha-Trehalose + Orthophosphate <=> D-Glucose + beta-D-Glucose 1-phosphate (R02727, EC 2.4.1.64). Catalysed by alpha,alpha-trehalose phosphorylase: HMPREF0675_4170.
* L-Homoserine <=> O-Succinyl-L-homoserine. Succinyl-CoA + L-Homoserine <=> CoA + O-Succinyl-L-homoserine (R01777, EC 2.3.1.46). Catalysed by homoserine O-acetyltransferase/O-succinyltransferase: metW (HMPREF0675_4282).
* Succinate <=> Succinyl-CoA. ATP + Succinate + CoA <=> ADP + Orthophosphate + Succinyl-CoA (R00405, EC 6.2.1.5). Catalysed by succinyl-CoA synthetase alpha subunit: HMPREF0675_4809; succinyl-CoA synthetase beta subunit: sucC (HMPREF0675_4811).
* Succinate <=> Fumarate. Quinone + Succinate <=> Hydroquinone + Fumarate (R02164, EC 1.3.5.1). Catalysed by succinate dehydrogenase flavoprotein subunit: sdhA (HMPREF0675_4008), sdhA (HMPREF0675_4491); succinate dehydrogenase iron-sulfur subunit: HMPREF0675_4009, HMPREF0675_4490; succinate dehydrogenase cytochrome b subunit: sdhC (HMPREF0675_4007), sdhC (HMPREF0675_4492).
* Succinate <=> Succinyl-CoA. Succinyl-CoA + Acetate <=> Acetyl-CoA + Succinate (R10343, EC 2.8.3.18). Catalysed by succinyl-CoA:acetate CoA-transferase: HMPREF0675_5118.
* Fe-coproporphyrin III <=> Coproporphyrin III. Fe-coproporphyrin III + 2 H+ <=> Coproporphyrin III + Fe2+ (R11329, EC 4.99.1.9). Catalysed by protoporphyrin/coproporphyrin ferrochelatase: HMPREF0675_3351.
* Aminofructose 6-phosphate <=> Iminoerythrose 4-phosphate. Aminofructose 6-phosphate + D-Ribose 5-phosphate <=> Iminoerythrose 4-phosphate + Sedoheptulose 7-phosphate (R06590, EC 2.2.1.1). Catalysed by transketolase: tkt.
* AMP <=> ADP. ATP + AMP <=> 2 ADP (R00127, EC 2.7.4.3). Catalysed by adenylate kinase: HMPREF0675_4889.
* IMP <=> 1-(5'-Phosphoribosyl)-5-formamido-4-imidazolecarboxamide. IMP + H2O <=> 1-(5'-Phosphoribosyl)-5-formamido-4-imidazolecarboxamide (R01127, EC 3.5.4.10). Catalysed by phosphoribosylaminoimidazolecarboxamide formyltransferase / IMP cyclohydrolase: purH (HMPREF0675_4801).
* IMP <=> Xanthosine 5'-phosphate. IMP + NAD+ + H2O <=> Xanthosine 5'-phosphate + NADH + H+ (R01130, EC 1.1.1.205). Catalysed by IMP dehydrogenase: HMPREF0675_4824, guaB (HMPREF0675_4825).
* Xanthosine 5'-phosphate <=> Xanthine. Xanthosine 5'-phosphate + Diphosphate <=> Xanthine + 5-Phospho-alpha-D-ribose 1-diphosphate (R02142, EC 2.4.2.8). Catalysed by hypoxanthine phosphoribosyltransferase: hpt (HMPREF0675_3306).
* Xanthosine 5'-phosphate <=> Xanthosine. Xanthosine 5'-phosphate + H2O <=> Xanthosine + Orthophosphate (R02719, EC 3.1.3.5). Catalysed by 5'-nucleotidase: HMPREF0675_5149; 5'-nucleotidase: HMPREF0675_5015.
* Xanthosine <=> Xanthine. Xanthosine + H2O <=> Xanthine + D-Ribose (R02143, EC 3.2.2.1). Catalysed by purine nucleosidase: HMPREF0675_5127.
* Xanthosine <=> Xanthine. Xanthosine + Orthophosphate <=> Xanthine + alpha-D-Ribose 1-phosphate (R02297, EC 2.4.2.1). Catalysed by purine-nucleoside phosphorylase: HMPREF0675_4775.
* L-Asparagine <=> L-Aspartate. L-Asparagine + H2O <=> L-Aspartate + Ammonia (R00485, EC 3.5.1.1). Catalysed by L-asparaginase: HMPREF0675_3408; L-asparaginase / beta-aspartyl-peptidase: HMPREF0675_5168, HMPREF0675_5169.
* (S)-Lactate <=> Pyruvate. (S)-Lactate + NAD+ <=> Pyruvate + NADH + H+ (R00703, EC 1.1.1.27). Catalysed by L-lactate dehydrogenase: HMPREF0675_3011, HMPREF0675_3945, HMPREF0675_5012.
* Ethanol <=> Acetaldehyde. Ethanol + NADP+ <=> Acetaldehyde + NADPH + H+ (R00746, EC 1.1.1.2). Catalysed by alcohol dehydrogenase (NADP+): HMPREF0675_4135.
* Ethanol <=> Acetaldehyde. Ethanol + NAD+ <=> Acetaldehyde + NADH + H+ (R00754, EC 1.1.1.1). Catalysed by alcohol dehydrogenase, propanol-preferring: HMPREF0675_3591.
* 5-Phosphoribosylamine <=> 5-Phospho-alpha-D-ribose 1-diphosphate. 5-Phosphoribosylamine + Diphosphate + L-Glutamate <=> L-Glutamine + 5-Phospho-alpha-D-ribose 1-diphosphate + H2O (R01072, EC 2.4.2.14). Catalysed by amidophosphoribosyltransferase: purF (HMPREF0675_5034).
* L-Leucine <=> 4-Methyl-2-oxopentanoate. L-Leucine + 2-Oxoglutarate <=> 4-Methyl-2-oxopentanoate + L-Glutamate (R01090, EC 2.6.1.42). Catalysed by branched-chain amino acid aminotransferase: ilvE.
* alpha-D-Glucose <=> beta-D-Glucose (R01602, EC 5.1.3.3). Catalysed by aldose 1-epimerase: HMPREF0675_4074.
* beta-D-Glucose <=> beta-D-Glucose 6-phosphate. ATP + beta-D-Glucose <=> ADP + beta-D-Glucose 6-phosphate (R01600, EC 2.7.1.2). Catalysed by glucokinase: HMPREF0675_3791.
* beta-D-Glucose <=> beta-D-Glucose 6-phosphate. Polyphosphate + beta-D-Glucose <=> Polyphosphate + beta-D-Glucose 6-phosphate (R02187, EC 2.7.1.63). Catalysed by polyphosphate glucokinase: HMPREF0675_5182.
* Apo-[acyl-carrier protein] <=> Acyl-carrier protein. CoA + Apo-[acyl-carrier protein] <=> Adenosine 3',5'-bisphosphate + Acyl-carrier protein (R01625, EC 2.7.8.7). Catalysed by holo-[acyl-carrier protein] synthase: HMPREF0675_4852.
* alpha-D-Glucose <=> alpha-D-Glucose 6-phosphate. ATP + alpha-D-Glucose <=> ADP + alpha-D-Glucose 6-phosphate (R01786, EC 2.7.1.2). Catalysed by glucokinase: HMPREF0675_3791.
* alpha-D-Glucose <=> alpha-D-Glucose 6-phosphate. Polyphosphate + alpha-D-Glucose <=> Polyphosphate + alpha-D-Glucose 6-phosphate (R02189, EC 2.7.1.63). Catalysed by polyphosphate glucokinase: HMPREF0675_5182.
* N-Acetylornithine <=> N-Acetyl-L-glutamate 5-semialdehyde. N-Acetylornithine + 2-Oxoglutarate <=> N-Acetyl-L-glutamate 5-semialdehyde + L-Glutamate (R02283, EC 2.6.1.11). Catalysed by acetylornithine/N-succinyldiaminopimelate aminotransferase: argD (HMPREF0675_4392).
* Bilirubin beta-diglucuronide <=> D-Urobilinogen. Bilirubin beta-diglucuronide + 2 H2O + 3 Reduced acceptor <=> D-Urobilinogen + 2 D-Glucuronate + 3 Acceptor (R04979, EC 3.2.1.31). Catalysed by beta-glucuronidase: HMPREF0675_5413.
* Links (S)-2-Methylbutanoyl-CoA and CoA. (S)-2-Methylbutanoyl-CoA + Enzyme N6-(dihydrolipoyl)lysine <=> CoA + [Dihydrolipoyllysine-residue (2-methylpropanoyl)transferase] S-(2-methylbutanoyl)dihydrolipoyllysine (R03174, EC 2.3.1.168). Catalysed by 2-oxoisovalerate dehydrogenase E2 component (dihydrolipoyl transacylase): HMPREF0675_5143.
* 5-Phosphoribosylamine <=> 5'-Phosphoribosylglycinamide. ATP + 5-Phosphoribosylamine + Glycine <=> ADP + Orthophosphate + 5'-Phosphoribosylglycinamide (R04144, EC 6.3.4.13). Catalysed by phosphoribosylamine---glycine ligase: purD (HMPREF0675_5058).
* 5'-Phosphoribosylglycinamide <=> 5'-Phosphoribosyl-N-formylglycinamide. 10-Formyltetrahydrofolate + 5'-Phosphoribosylglycinamide <=> Tetrahydrofolate + 5'-Phosphoribosyl-N-formylglycinamide (R04325, EC 2.1.2.2). Catalysed by phosphoribosylglycinamide formyltransferase 1: purN (HMPREF0675_4802).
* 5'-Phosphoribosyl-N-formylglycinamide <=> 2-(Formamido)-N1-(5'-phosphoribosyl)acetamidine. ATP + 5'-Phosphoribosyl-N-formylglycinamide + L-Glutamine + H2O <=> ADP + Orthophosphate + 2-(Formamido)-N1-(5'-phosphoribosyl)acetamidine + L-Glutamate (R04463, EC 6.3.5.3). Catalysed by phosphoribosylformylglycinamidine synthase subunit PurS: purC (HMPREF0675_5053); phosphoribosylformylglycinamidine synthase subunit PurQ / glutaminase: purQ; phosphoribosylformylglycinamidine synthase subunit PurL: purL (HMPREF0675_5041).
* 2-(Formamido)-N1-(5'-phosphoribosyl)acetamidine <=> Aminoimidazole ribotide. ATP + 2-(Formamido)-N1-(5'-phosphoribosyl)acetamidine <=> ADP + Orthophosphate + Aminoimidazole ribotide (R04208, EC 6.3.3.1). Catalysed by phosphoribosylformylglycinamidine cyclo-ligase: purM (HMPREF0675_5033).
* Aminoimidazole ribotide <=> 5-Carboxyamino-1-(5-phospho-D-ribosyl)imidazole. ATP + Aminoimidazole ribotide + HCO3- <=> ADP + Orthophosphate + 5-Carboxyamino-1-(5-phospho-D-ribosyl)imidazole (R07404, EC 6.3.4.18). Catalysed by 5-(carboxyamino)imidazole ribonucleotide synthase: purK (HMPREF0675_4754).
* 5-Carboxyamino-1-(5-phospho-D-ribosyl)imidazole <=> 1-(5-Phospho-D-ribosyl)-5-amino-4-imidazolecarboxylate (R07405, EC 5.4.99.18). Catalysed by 5-(carboxyamino)imidazole ribonucleotide mutase: purE (HMPREF0675_4753).
* 1-(5-Phospho-D-ribosyl)-5-amino-4-imidazolecarboxylate <=> 1-(5'-Phosphoribosyl)-5-amino-4-(N-succinocarboxamide)-imidazole. ATP + 1-(5-Phospho-D-ribosyl)-5-amino-4-imidazolecarboxylate + L-Aspartate <=> ADP + Orthophosphate + 1-(5'-Phosphoribosyl)-5-amino-4-(N-succinocarboxamide)-imidazole (R04591, EC 6.3.2.6). Catalysed by phosphoribosylaminoimidazole-succinocarboxamide synthase: purC.
* 1-(5'-Phosphoribosyl)-5-amino-4-(N-succinocarboxamide)-imidazole <=> 1-(5'-Phosphoribosyl)-5-amino-4-imidazolecarboxamide. 1-(5'-Phosphoribosyl)-5-amino-4-(N-succinocarboxamide)-imidazole <=> Fumarate + 1-(5'-Phosphoribosyl)-5-amino-4-imidazolecarboxamide (R04559, EC 4.3.2.2). Catalysed by adenylosuccinate lyase: purB (HMPREF0675_5057).
* 1-(5'-Phosphoribosyl)-5-amino-4-imidazolecarboxamide <=> 1-(5'-Phosphoribosyl)-5-formamido-4-imidazolecarboxamide. 10-Formyltetrahydrofolate + 1-(5'-Phosphoribosyl)-5-amino-4-imidazolecarboxamide <=> Tetrahydrofolate + 1-(5'-Phosphoribosyl)-5-formamido-4-imidazolecarboxamide (R04560, EC 2.1.2.3). Catalysed by phosphoribosylaminoimidazolecarboxamide formyltransferase / IMP cyclohydrolase: purH.
* 2-Octaprenyl-6-methoxy-1,4-benzoquinone <=> 2-Octaprenyl-3-methyl-6-methoxy-1,4-benzoquinone. 2-Octaprenyl-6-methoxy-1,4-benzoquinone + S-Adenosyl-L-methionine <=> 2-Octaprenyl-3-methyl-6-methoxy-1,4-benzoquinone + S-Adenosyl-L-homocysteine (R04990). Catalysed by demethylmenaquinone methyltransferase / 2-methoxy-6-polyprenyl-1,4-benzoquinol methylase: ubiE.
* Very-long-chain acyl-CoA <=> Very-long-chain alpha-carboxyacyl-CoA. ATP + Very-long-chain acyl-CoA + HCO3- <=> ADP + Orthophosphate + Very-long-chain alpha-carboxyacyl-CoA (R13256, EC 6.4.1.-). Catalysed by acetyl-CoA/propionyl-CoA/long-chain acyl-CoA carboxylase, biotin carboxylase, biotin carboxyl carrier protein: HMPREF0675_4772; propionyl-CoA/long-chain acyl-CoA carboxylase carboxyl transferase subunit: HMPREF0675_4759.
* Links Very-long-chain acyl-[acyl-carrier protein] and Very-long-chain trans-2-enoyl-[acyl-carrier protein]. Very-long-chain acyl-[acyl-carrier protein] + NAD+ <=> Very-long-chain trans-2-enoyl-[acyl-carrier protein] + NADH + H+ (R13265, EC 1.3.1.118). Catalysed by meromycolic acid enoyl-[acyl-carrier protein] reductase: HMPREF0675_4599.
* Links Sinigrin and Sinigrin-6-phosphate. Sinigrin + Protein N(pi)-phospho-L-histidine <=> Sinigrin-6-phosphate + Protein histidine (R13791, EC 2.7.1.-). Catalysed by beta-glucoside PTS system EIICBA component: HMPREF0675_4171.
* UDP-glucose <=> D-Glucose 1-phosphate. UTP + D-Glucose 1-phosphate <=> Diphosphate + UDP-glucose (R00289, EC 2.7.7.9). Catalysed by UTP--glucose-1-phosphate uridylyltransferase: HMPREF0675_3534.
* Sucrose <=> D-Fructose. Sucrose + H2O <=> D-Fructose + D-Glucose (R00801, EC 3.2.1.20). Catalysed by alpha-glucosidase: HMPREF0675_4668, HMPREF0675_5412.
* UDP-glucose <=> alpha,alpha'-Trehalose 6-phosphate. UDP-glucose + alpha-D-Glucose 6-phosphate <=> UDP + alpha,alpha'-Trehalose 6-phosphate (R02737, EC 2.4.1.15). Catalysed by trehalose 6-phosphate synthase: HMPREF0675_4019.
* alpha,alpha'-Trehalose 6-phosphate <=> alpha,alpha-Trehalose. alpha,alpha'-Trehalose 6-phosphate + H2O <=> alpha,alpha-Trehalose + Orthophosphate (R02778, EC 3.1.3.12). Catalysed by trehalose 6-phosphate phosphatase: otsB (HMPREF0675_4020).
* (S)-3-Methyl-2-oxopentanoic acid + Enzyme N6-(lipoyl)lysine <=> [Dihydrolipoyllysine-residue (2-methylpropanoyl)transferase] S-(2-methylbutanoyl)dihydrolipoyllysine + CO2 (R04225, EC 1.2.4.4). Catalysed by 2-oxoisovalerate dehydrogenase E1 component subunit alpha: pdhA (HMPREF0675_5145); 2-oxoisovalerate dehydrogenase E1 component subunit beta: HMPREF0675_5144.
* Enzyme N6-(dihydrolipoyl)lysine + NAD+ <=> Enzyme N6-(lipoyl)lysine + NADH + H+ (R07618, EC 1.8.1.4). Catalysed by dihydrolipoyl dehydrogenase: lpdA.
* Long-chain acyl-[acyl-carrier protein] + NAD+ <=> Long-chain trans-2-enoyl-[acyl-carrier protein] + NADH + H+ (R13261, EC 1.3.1.118). Catalysed by meromycolic acid enoyl-[acyl-carrier protein] reductase: HMPREF0675_4599.
* Sinigrin-6-phosphate + H2O <=> Allyl isothiocyanate + Sulfate + D-Glucose 6-phosphate (R13792, EC 3.2.1.86). Catalysed by 6-phospho-beta-glucosidase: HMPREF0675_4206.

## Other genes on the map
* ppdK (HMPREF0675_5113): pyruvate, phosphate dikinase [K01006; EC 2.7.9.1]

This pathway is Biosynthesis of secondary metabolites - Cutibacterium acnes SK137.
KEGG pathway pak01110

## Modules complete in this genome
* Cysteine biosynthesis, serine => cysteine (M00021)
* C10-C20 isoprenoid biosynthesis, bacteria (M00364)
* C10-C20 isoprenoid biosynthesis, archaea (M00365)
* Histidine biosynthesis, PRPP => histidine (M00026)
* Threonine biosynthesis, aspartate => homoserine => threonine (M00018)
